One subsystem of SRR9222366.asm1 (Gibbons-Lab/2021_microbiome_course_data), a genome-scale metabolic model of an organism or community that the file does not name: 22 reactions and 34 genes.
The model file names no subsystems; reactions are grouped by the subsystem or pathway that their identifiers have in BiGG, VMH, KEGG or MetaCyc, so a group may be only a fragment of its pathway.

1. Agmatine deaminase, EC 3.5.3.12
   Agmatine + H2O → N-Carbamoylputrescine + Ammonium  (cytosol)
   Genes: k79_4464_1 or k79_7347_39

2. N-carbamoylputrescine amidohydrolase
   N-Carbamoylputrescine + 2 H2O + H+ → Bicarbonate + Ammonium + Putrescine  (cytosol)
   Genes: k79_4464_2

3. Urea carboxylase, EC 6.3.4.6
   ATP + Bicarbonate + Urea ⇌ ADP + Allophanate + H+ + Phosphate  (cytosol)
   Genes: k79_1878_10

4. Allophanate hydrolase, EC 3.5.1.54
   Allophanate + H2O + 3 H+ → 2 CO2 + 2 Ammonium  (cytosol)
   Genes: k79_7237_10 or k79_7237_11 or (k79_1878_10 and k79_7237_10) or (k79_7237_10 and k79_7237_11)

5. Allantoinase, EC 3.5.2.5
   Allantoin + H2O → Allantoate + H+  (cytosol)
   Genes: k79_4460_1 or k79_5573_7 or k79_8522_11

6. Carbamate kinase, EC 2.7.2.2
   ATP + CO2 + Ammonium ⇌ ADP + Carbamoyl phosphate + 2 H+  (cytosol)
   Genes: k79_3815_1 or k79_7136_3

7. Carboxylic acid dissociation
   CO2 + H2O ⇌ Carbonic acid  (cytosol)
   Genes: k79_7464_1

8. Ferredoxin-nitrate reductase, EC 1.7.7.2
   2 Reduced ferredoxin + 2 H+ + Nitrate → 2 Oxidized ferredoxin + H2O + Nitrite  (cytosol)
   Genes: k79_6139_3

9. Nitrite Reductase (NADPH), EC 1.7.1.4
   5 H+ + 3 NADPH + Nitrite → 2 H2O + 3 NADP+ + Ammonium  (cytosol)
   Genes: k79_2005_4 or k79_69_1 or k79_7000_2

10. Nitrite reductase (NADH)
   4 H+ + 3 NADH + Nitrite → H2O + 3 NAD+ + Ammonium hydroxide  (cytosol)
   Genes: k79_69_1 or k79_7000_2

11. Nitrite reductase (NADPH), EC 1.7.1.4
   4 H+ + 3 NADPH + Nitrite → H2O + 3 NADP+ + Ammonium hydroxide  (cytosol)
   Genes: k79_69_1 or k79_7000_2

12. NADH:flavorubredoxin oxidoreductase, EC 1.7.1.14
   H+ + NADH + 2 Nitric oxide → H2O + Nitrous oxide + NAD+  (cytosol)
   Genes: k79_6167_2 or (k79_6167_2 and k79_69_1) or (k79_6167_2 and k79_7000_3)

13. Nitrous oxide reductase (nadh), EC 1.7.99.6
   H+ + Nitrous oxide + NADH → H2O + Nitrogen + NAD+  (cytosol)
   Genes: k79_2190_2

14. Nitrate reductase (NADH), EC 1.7.1.1, 1.7.1.2
   H+ + NADH + Nitrate → H2O + NAD+ + Nitrite  (cytosol)
   Genes: k79_3761_62 or k79_6933_29

15. Nitrate reductase (Ubiquinol-8)
   Nitrate [periplasm] + Ubiquinol-8 [cytosol] → H2O [periplasm] + Nitrite [periplasm] + Ubiquinone-8 [cytosol]
   Genes: k79_219_6 or (k79_219_6 and k79_219_7)

16. Nitrite Reductase (Ubiquinole-8, periplasm)
   2 H+ [periplasm] + Nitrite [periplasm] + 3 Ubiquinol-8 [cytosol] → 2 H2O [periplasm] + Ammonium [periplasm] + 3 Ubiquinone-8 [cytosol]
   Genes: (k79_3603_2 and k79_4514_8 and k79_6973_6) or (k79_3603_2 and k79_5044_6 and k79_6973_6) or (k79_3603_2 and k79_6996_11 and k79_7188_15)

17. Nitrite Reductase (Menaquinole-8, periplasm)
   2 H+ [periplasm] + 3 Menaquinol 8 [cytosol] + Nitrite [periplasm] → 2 H2O [periplasm] + 3 Menaquinone 8 [cytosol] + Ammonium [periplasm]
   Genes: k79_3603_2 or (k79_3603_2 and k79_4514_8 and k79_6973_6) or (k79_3603_2 and k79_5044_6 and k79_6973_6) or (k79_3603_2 and k79_6996_11 and k79_7188_15)

18. Nitrate reductase (Menaquinol-8) (periplasm), EC 1.7.99.4
   Menaquinol 8 [cytosol] + Nitrate [periplasm] → H2O [periplasm] + Menaquinone 8 [cytosol] + Nitrite [periplasm]
   Genes: k79_219_6

19. Nitrate reductase (Cytochrome c) periplasmic
   2 Ferrocytochrome C [cytosol] + 4 H+ [cytosol] + Nitrate [cytosol] → 2 Ferricytochrome c [cytosol] + H2O [cytosol] + 2 H+ [periplasm] + Nitrite [cytosol]
   Genes: k79_4006_11 or (k79_1325_17 and k79_4006_11)

20. Ureidoglycolate hydrolase, EC 3.5.1.116, 3.5.3.19
   H2O + 2 H+ + (-)-Ureidoglycolate → CO2 + Glyoxylate + 2 Ammonium  (cytosol)

21. Glutamate dehydrogenase (NAD), EC 1.4.1.2, 1.4.1.3, 1.4.1.4
   L-Glutamate + H2O + NAD+ ⇌ 2-Oxoglutarate + 2 H+ + NADH + Ammonia  (cytosol)
   Genes: k79_1996_14 or k79_5149_2

22. L-glutamate ferredoxin oxidoreductase, EC 1.4.7.1
   2-Oxoglutarate + 2 Reduced ferredoxin + L-Glutamine + 2 H+ → 2 Oxidized ferredoxin + 2 L-Glutamate  (cytosol)
   Genes: k79_2760_1

Genes: k79_4464_1, k79_7347_39, k79_4460_1, k79_5573_7, k79_8522_11, k79_7237_10, k79_7237_11, k79_1878_10, k79_3815_1, k79_7136_3, k79_4464_2, k79_1996_14, k79_5149_2, k79_2760_1, k79_7464_1, k79_2190_2, k79_6139_3, k79_6167_2, k79_69_1, k79_7000_3, k79_3761_62, k79_6933_29, k79_219_6, k79_219_7, k79_4006_11, k79_1325_17, k79_2005_4, k79_7000_2, k79_3603_2, k79_4514_8, k79_6973_6, k79_5044_6, k79_6996_11, k79_7188_15

Subsystem: Nitrogen metabolism